Taurine and hypotaurine metabolism - Mycobacterium tuberculosis H37Ra
KEGG pathway mra00430
Organism: Mycobacterium tuberculosis H37Ra (Prokaryotes > Bacteria > Actinomycetota > Mycobacterium)
Derived from the reference map by orthology, which does not show that the pathway is active here.
Class: Metabolism > Metabolism of other amino acids

[Phosphate acetyltransferase-acetate kinase pathway, acetyl-CoA => acetate (module M00579, complete in this genome)]
(1) Acetyl-CoA <=> Acetyl phosphate. Acetyl-CoA + Orthophosphate <=> CoA + Acetyl phosphate (R00230, EC 2.3.1.8). Catalysed by phosphate acetyltransferase: pta (MRA_0414).
(2) Acetyl phosphate <=> Acetate. ATP + Acetate <=> ADP + Acetyl phosphate (R00315, EC 2.7.2.1). Catalysed by acetate kinase: ackA (MRA_0415).

[Further reactions]
  L-Cysteate => Taurine. L-Cysteate <=> Taurine + CO2 (R01682, EC 4.1.1.15). Catalysed by glutamate decarboxylase: gadB (MRA_3473).
  L-Glutamate => 2-Oxoglutarate. L-Glutamate + NAD+ + H2O <=> 2-Oxoglutarate + Ammonia + NADH + H+ (R00243, EC 1.4.1.2). Catalysed by glutamate dehydrogenase: gdh (MRA_2501).
  Taurine => 5-L-Glutamyl-taurine. (5-L-Glutamyl)-peptide + Taurine <=> Peptide + 5-L-Glutamyl-taurine (R01687, EC 2.3.2.2). Catalysed by gamma-glutamyltranspeptidase / glutathione hydrolase: ggtA (MRA_0782), ggtB (MRA_2418).
  L-Alanine <=> Pyruvate. L-Alanine + NAD+ + H2O <=> Pyruvate + Ammonia + NADH + H+ (R00396, EC 1.4.1.1). Catalysed by alanine dehydrogenase: ald (MRA_2804).
  3-Sulfino-L-alanine => Hypotaurine. 3-Sulfino-L-alanine <=> Hypotaurine + CO2 (R02466, EC 4.1.1.15). Catalysed by glutamate decarboxylase: gadB.

[Modules complete in this genome]
  Phosphate acetyltransferase-acetate kinase pathway, acetyl-CoA => acetate (M00579)
